One subsystem of AGORA2 Escherichia coli TW11039, a genome-scale metabolic model of Escherichia coli TW11039, version 2.01: 18 reactions and 16 genes.

1. L-aspartate oxidase, EC 1.4.3.16
   L-aspartate + H2O + O2 => Hydrogen peroxide + Ammonium + Oxaloacetate  (cytosol)
   Genes: ECTW11039_RS08740
   MetaNetX MNXR81763

2. L-aspartate oxidase, EC 1.4.3.16
   L-aspartate + Fumarate => H+ + Iminoaspartate + Succinate  (cytosol)

3. quinolinate synthase, EC 4.1.99.-
   Dihydroxyacetone phosphate + Iminoaspartate => 2 H2O + phosphate + quinolinate(2-)  (cytosol)
   Genes: 1005518.3.1216.peg
   MetaNetX MNXR84092

4. Nicotinate-Nucleotide Diphosphorylase (Carboxylating), EC 2.4.2.19
   2 H+ + 5-Phospho-alpha-D-ribose 1-diphosphate + quinolinate(2-) => CO2 + Nicotinate D-ribonucleotide + Diphosphate  (cytosol)
   Genes: 1005518.3.472.peg
   Rhea 12736; KEGG R03348; MetaNetX MNXR101980

5. Nicotinate-Nucleotide Adenylyltransferase, EC 2.7.7.1, 2.7.7.18
   ATP + H+ + Nicotinate D-ribonucleotide => Deamino-NAD+ + Diphosphate  (cytosol)
   Genes: 1005518.3.1104.peg
   Rhea 22863; KEGG R03005; MetaNetX MNXR101978

6. NAD synthase (nh3), EC 6.3.1.5, 6.3.5.1
   ATP + Deamino-NAD+ + Ammonium => AMP + H+ + NAD+ + Diphosphate  (cytosol)
   Genes: 1005518.3.2738.peg
   Rhea 21191; KEGG R00189; MetaNetX MNXR101897

7. Nicotinate-nucleotide dimethylbenzimidazole phosphoribosyltransferase, EC 2.4.2.21
   5,6-Dimethylbenzimidazole + Nicotinate D-ribonucleotide => N1-(5-Phospho-alpha-D-ribosyl)-5,6-dimethylbenzimidazole + H+ + Nicotinate  (cytosol)
   Genes: ECTW11039_RS12295
   MetaNetX MNXR3837

8. NAPRTase, EC 2.4.2.11
   H+ + Nicotinate + 5-Phospho-alpha-D-ribose 1-diphosphate => Nicotinate D-ribonucleotide + Diphosphate  (cytosol)
   Genes: ECTW11039_RS19340
   MetaNetX MNXR101910

9. Nicotinate D-Ribonucleotide Phosphohydrolase, EC 3.1.3.-, 3.1.3.5
   H2O + Nicotinate D-ribonucleotide => Nicotinate D-ribonucleoside + phosphate  (cytosol)
   Genes: ECTW11039_RS21775
   Rhea 30938; KEGG R03346; MetaNetX MNXR102027

10. nucleotide phosphatase, EC 2.4.2.1
   H+ + Nicotinate + alpha-D-Ribose 1-phosphate <=> Nicotinate D-ribonucleoside + phosphate  (cytosol)
   Genes: ECTW11039_RS24600
   MetaNetX MNXR3856

11. L-aspartate oxidase, EC 1.4.3.16
   L-aspartate + O2 => Hydrogen peroxide + H+ + Iminoaspartate  (cytosol)
   Genes: 1005518.3.3855.peg
   MetaNetX MNXR81767

12. NAD Kinase, EC 2.7.1.23
   ATP + NAD+ => ADP + H+ + NADP+  (cytosol)
   Genes: ECTW11039_RS23095
   Rhea 18632; KEGG R00104; MetaNetX MNXR101882

13. NAD kinase (dTTP), EC 2.7.1.23
   dTTP + NAD+ => dTDP + H+ + NADP+  (cytosol)
   Genes: ECTW11039_RS23095
   MetaNetX MNXR94325

14. nicotinamide-nucleotide adenylyltransferase, EC 2.7.7.1, 2.7.7.18
   ATP + H+ + NMN => NAD+ + Diphosphate  (cytosol)
   Genes: ECTW11039_RS24575
   Rhea 21363; KEGG R00137; MetaNetX MNXR95841

15. NMN phosphatase, EC 3.1.3.2
   ADP + H+ + NMN => ATP + N-Ribosylnicotinamide  (cytosol)
   Genes: ECTW11039_RS24575
   MetaNetX MNXR4644

16. Purine-Nucleoside Phosphorylase, EC 2.4.2.-, 2.4.2.1
   phosphate + N-Ribosylnicotinamide <=> H+ + Nicotinamide + alpha-D-Ribose 1-phosphate  (cytosol)
   Genes: ECTW11039_RS24600
   KEGG R02294; MetaNetX MNXR103048

17. nicotinamidase, EC 3.5.1.19
   H2O + Nicotinamide => Nicotinate + Ammonium  (cytosol)
   Genes: ECTW11039_RS13610
   MetaNetX MNXR83458

18. NAD(P) transhydrogenase (B-specific), EC 1.6.1.1
   NAD+ + NADPH <=> NADH + NADP+  (cytosol)
   Genes: ECTW11039_RS01625 or ECTW11039_RS14430 or ECTW11039_RS14435
   MetaNetX MNXR3771

Genes: ECTW11039_RS08740, 1005518.3.3855.peg, ECTW11039_RS23095, 1005518.3.2738.peg, ECTW11039_RS19340, ECTW11039_RS24575, ECTW11039_RS13610, 1005518.3.1104.peg, ECTW11039_RS12295, 1005518.3.472.peg, ECTW11039_RS24600, ECTW11039_RS21775, 1005518.3.1216.peg, ECTW11039_RS01625, ECTW11039_RS14430, ECTW11039_RS14435

Subsystem: NAD metabolism